Lysine metabolism in Acinetobacter junii NIPH 182
Subsystem of AGORA2 Acinetobacter junii NIPH 182, a genome-scale metabolic model of Acinetobacter junii NIPH 182, version 2.01. It holds 17 reactions and 21 genes.

1. 3-aminobutyryl-CoA ammonia-lyase, EC 4.3.1.14
   L-3-Aminobutyryl-CoA + H+ → crotonoyl-CoA(4-) + Ammonium  (cytosol)
   Genes: WP_035338605.1

2. Lysine biosynthesis AAA pathway 2/AcetylCoA to Lysine
   N2-Acetyl-L-aminoadipyl-delta-phosphate + NADPH → N2-Acetyl-L-aminoadipate semialdehyde + NADP+ + phosphate  (cytosol)
   Genes: F949_RS15480 or asd

3. N2-(D-1-carboxylethyl)-L-lysine:NADP+ oxidoreductase (L-lysine-forming)
   H2O + Lysopine + NADP+ ⇌ H+ + L-lysine + NADPH + Pyruvate  (cytosol)
   Genes: F949_RS12400 or proC

4. Lysine 2,3-aminomutase (EC 5.4.3.2)
   L-lysine ⇌ (3S)-3,6-Diaminohexanoate  (cytosol)
   Genes: F949_RS07135

5. Lysine racemase
   L-lysine ⇌ D-lysine  (cytosol)
   Genes: F949_RS01325 or F949_RS14825

6. 4-hydroxy-tetrahydrodipicolinate synthase
   L-Aspartate 4-semialdehyde + Pyruvate ⇌ 4-hydroxy-tetrahydrodipicolinate + H2O + H+  (cytosol)
   Genes: 1217665.3.465.peg

7. 4-hydroxy-tetrahydrodipicolinate reductase
   4-hydroxy-tetrahydrodipicolinate + H+ + NADH ⇌ H2O + NAD+ + 2,3,4,5-Tetrahydrodipicolinate  (cytosol)
   Genes: 1217665.3.443.peg

8. L,L-diaminopimelate aminotransferase (irreversible)
   L-glutamate + H2O + H+ + 2,3,4,5-Tetrahydrodipicolinate → LL-2,6-Diaminoheptanedioate + 2-Oxoglutarate  (cytosol)
   Genes: 1217665.3.2741.peg

9. diaminopimelate epimerase, EC 5.1.1.7
   LL-2,6-Diaminoheptanedioate ⇌ meso-2,6-Diaminoheptanedioate  (cytosol)
   Genes: F949_RS06025 or dapF

10. diaminopimelate decarboxylase, EC 4.1.1.20
   meso-2,6-Diaminoheptanedioate + H+ → CO2 + L-lysine  (cytosol)
   Genes: 1217665.3.1066_22.peg or 1217665.3.265_21.peg

11. Acetyl-L,L-diaminopimelate aminotransferase, EC 2.6.1.-
   2-Oxoglutarate + N6-Acetyl-LL-2,6-diaminoheptanedioate ⇌ N Acetyl L 2 amino 6 oxopimelate + L-glutamate  (cytosol)
   Genes: 1217665.3.921.peg

12. succinyldiaminopimelate transaminase, EC 2.6.1.17
   2-Oxoglutarate + N-Succinyl-LL-2,6-diaminoheptanedioate ⇌ L-glutamate + N-Succinyl-2-L-amino-6-oxoheptanedioate  (cytosol)
   Genes: 1217665.3.2074_9.peg

13. tetrahydrodipicolinate succinylase, EC 2.3.1.117
   H2O + Succinyl-CoA + 2,3,4,5-Tetrahydrodipicolinate → CoA + N-Succinyl-2-L-amino-6-oxoheptanedioate  (cytosol)
   Genes: 1217665.3.1233.peg

14. N-acetyl-L,L-diaminopimelate deacetylase irreversible
   H2O + N6-Acetyl-LL-2,6-diaminoheptanedioate → LL-2,6-Diaminoheptanedioate + Acetate  (cytosol)
   Genes: 1217665.3.1164_17.peg

15. HMR 6975, EC 2.1.1.43
   S-Adenosyl-L-methionine + Peptidyl-L-lysine → Protein N6-Methyl-L-Lysine + S-Adenosyl-L-homocysteine  (cytosol)
   Genes: F949_RS14090

16. S-Adenosyl-L-Methionine:Cytochrome-C-L-Lysine N6-Methyltransferase, EC 2.1.1.43
   Protein N6-Methyl-L-Lysine + S-Adenosyl-L-methionine → Protein N6,N6-dimethyl-L-lysine + S-Adenosyl-L-homocysteine  (cytosol)
   Genes: F949_RS14090

17. succinyl-diaminopimelate desuccinylase, EC 3.5.1.18
   H2O + N-Succinyl-LL-2,6-diaminoheptanedioate → LL-2,6-Diaminoheptanedioate + Succinate  (cytosol)
   Genes: 1217665.3.288.peg

Genes: 1217665.3.2741.peg, WP_035338605.1, 1217665.3.443.peg, 1217665.3.465.peg, F949_RS15480, asd, 1217665.3.921.peg, F949_RS12400, proC, 1217665.3.1164_17.peg, 1217665.3.1066_22.peg, 1217665.3.265_21.peg, F949_RS06025, dapF, F949_RS14090, F949_RS07135, F949_RS01325, F949_RS14825, 1217665.3.288.peg, 1217665.3.2074_9.peg, 1217665.3.1233.peg